Lactobacillus aviarius strain UMNLAv12 (Tjmoutinho/Lactobacillus): Reactions with no subsystem (part 1 of 2)
Organism: Ligilactobacillus aviarius
286 reactions and 177 genes.

reaction | equation | compartment | EC | gene rule | PMID
rxn05457_c: [Acyl-carrier-protein] acetyltransferase | CoA + Myristoyl-ACP <-> Myristoyl-CoA + ACP | cytosol | - | 1606__SBML_DOT<SBML_DOT__peg_._424 | -
rxn05459_c: stearyl-ACP:[acyl-carrier-protein] transferase | CoA + H+ + Octodecanoyl-ACP <-> strcoa + ACP | cytosol | 2.3.1.3 | 1606__SBML_DOT<SBML_DOT__peg_._424 | -
rxn05453_c: 13-methyl-tetra-decanoyl-ACP:[acyl-carrier-protein] transferase | CoA + 2 H+ + 13-methyl-tetra-decanoyl-ACP <-> fa3coa + ACP | cytosol | 2.3.1.0 | 1606__SBML_DOT<SBML_DOT__peg_._424 | -
rxn05358_c: 2-methylbutanoyl-CoA:[acyl-carrier-protein] transferase | 2-Methylbutyryl-CoA + ACP <-> CoA + H+ + 2-methylbutyryl-ACP | cytosol | 2.3.1.0 | 1606__SBML_DOT<SBML_DOT__peg_._424 | -
rxn05359_c: 4-methyl-3-oxo-hexanoyl-ACP:malonyl-[acyl-carrier-protein] C-acyltransferase (decarboxylating) | Malonyl-acyl-carrierprotein- + 2-methylbutyryl-ACP -> CO2 + ACP + 4-methyl-3-oxo-hexanoyl-ACP | cytosol | 2.3.1.0 | (1606__SBML_DOT<SBML_DOT__peg_._422 or 1606__SBML_DOT<SBML_DOT__peg_._514) and 1606__SBML_DOT<SBML_DOT__peg_._426 | -
rxn05408_c: 2-methylpropionyl-CoA:[acyl-carrier-protein] transferase | Isobutyryl-CoA + ACP <-> CoA + H+ + isobutyryl-ACP | cytosol | 2.3.1.0 | 1606__SBML_DOT<SBML_DOT__peg_._424 | -
rxn05409_c: 2-methylpropionyl-ACP:malonyl-[acyl-carrier-protein] C-acyltransferase (decarboxylating) | Malonyl-acyl-carrierprotein- + isobutyryl-ACP -> CO2 + ACP + 4-methyl-3-oxo-pentanoyl-ACP | cytosol | 2.3.1.0 | (1606__SBML_DOT<SBML_DOT__peg_._422 or 1606__SBML_DOT<SBML_DOT__peg_._514) and 1606__SBML_DOT<SBML_DOT__peg_._426 | -
rxn05452_c: 14-methyl-hexa-decanoyl-ACP:[acyl-carrier-protein] transferase | CoA + 2 H+ + 14-methyl-hexa-decanoyl-ACP <-> fa12coa + ACP | cytosol | 2.3.1.0 | 1606__SBML_DOT<SBML_DOT__peg_._424 | -
rxn10206_c: anteisoheptadecanoyl-glycerol-3-phosphate O-acyltransferase | Glycerol-3-phosphate + fa12coa -> CoA + 1-anteisoheptadecanoyl-sn-glycerol 3-phosphate | cytosol | 2.3.1.15 | - | -
rxn10215_c: anteisoheptadecanoyl-1-acylglycerol-3-phosphate O-acyltransferase | fa12coa + 1-anteisoheptadecanoyl-sn-glycerol 3-phosphate -> CoA + H+ + 1,2-dianteisoheptadecanoyl-sn-glycerol 3-phosphate | cytosol | 2.3.1.51 | - | -
rxn10221_c: anteisoheptadecanoyl-phosphatidate cytidylyltransferase | CTP + 1,2-dianteisoheptadecanoyl-sn-glycerol 3-phosphate <-> PPi + H+ + CDP-1,2-dianteisoheptadecanoylglycerol | cytosol | 2.7.7.41 | 1606__SBML_DOT<SBML_DOT__peg_._233 | -
rxn10260_c: anteisoheptadecanoyl-CDPdiacylglycerol:sn-glycerol-3-phosphate 3-phosphatidyltransferase | Glycerol-3-phosphate + CDP-1,2-dianteisoheptadecanoylglycerol <-> CMP + Dianteisoheptadecanoylphosphatidylglycerophosphate | cytosol | 2.7.8.5 | 1606__SBML_DOT<SBML_DOT__peg_._408 | -
rxn10266_c: anteisoheptadecanoyl-Phosphatidylglycerophosphate phosphohydrolase | H2O + Dianteisoheptadecanoylphosphatidylglycerophosphate -> Phosphate + H+ + Dianteisoheptadecanoylphosphatidylglycerol | cytosol | 3.1.3.27 | - | -
rxn10338_c: anteisoheptadecanoyl-cardiolipin synthase | 2 Dianteisoheptadecanoylphosphatidylglycerol -> Glycerol + Anteisoheptadecanoylcardiolipin (B. subtilis) | cytosol | - | - | -
rxn08669_c: Glycerophosphodiester phosphodiesterase (Glycerophosphoglycerol) | H2O + Glycerophosphoglycerol <-> H+ + Glycerol-3-phosphate + Glycerol | cytosol | 3.1.4.46 | 1606__SBML_DOT<SBML_DOT__peg_._819 | -
rxn10262_c: isopentadecanoyl-CDPdiacylglycerol:sn-glycerol-3-phosphate 3-phosphatidyltransferase | Glycerol-3-phosphate + CDP-1,2-diisopentadecanoylglycerol <-> CMP + Diisopentadecanoylphosphatidylglycerophosphate | cytosol | 2.7.8.5 | 1606__SBML_DOT<SBML_DOT__peg_._408 | -
rxn08817_c: Lysophospholipase L2 (2-acylglycerophosphotidate, n-C12:0) | H2O + 2-dodecanoyl-sn-glycerol 3-phosphate <-> 2 H+ + Glycerol-3-phosphate + ddca | cytosol | 3.1.1.5 | 1606__SBML_DOT<SBML_DOT__peg_._1214 | -
rxn08796_c: Lysophospholipase L1 (2-acylglycerophosphotidate, n-C12:0) (periplasm) | H2O + 1-dodecanoyl-sn-glycerol 3-phosphate <-> H+ + Glycerol-3-phosphate + ddca | cytosol | 3.1.1.5 | 1606__SBML_DOT<SBML_DOT__peg_._1214 | -
rxn08823_c: Lysophospholipase L2 (2-acylglycerophosphotidate, n-C18:1) | H2O + 2-octadec-11-enoyl-sn-glycerol 3-phosphate <-> 2 H+ + Glycerol-3-phosphate + octadecenoate | cytosol | 3.1.1.5 | 1606__SBML_DOT<SBML_DOT__peg_._1214 | -
rxn08802_c: Lysophospholipase L1 (2-acylglycerophosphotidate, n-C18:1) (periplasm) | H2O + 1-octadec-11-enoyl-sn-glycerol 3-phosphate <-> 2 H+ + Glycerol-3-phosphate + octadecenoate | cytosol | 3.1.1.5 | 1606__SBML_DOT<SBML_DOT__peg_._1214 | -
rxn10263_c: anteisopentadecanoyl-CDPdiacylglycerol:sn-glycerol-3-phosphate 3-phosphatidyltransferase | Glycerol-3-phosphate + CDP-1,2-dianteisopentadecanoylglycerol <-> CMP + Dianteisopentadecanoylphosphatidylglycerophosphate | cytosol | 2.7.8.5 | 1606__SBML_DOT<SBML_DOT__peg_._408 | -
rxn08799_c: Lysophospholipase L1 (2-acylglycerophosphotidate, n-C16:0) (periplasm) | H2O + 1-hexadecanoyl-sn-glycerol 3-phosphate <-> 2 H+ + Glycerol-3-phosphate + Palmitate | cytosol | 3.1.1.5 | 1606__SBML_DOT<SBML_DOT__peg_._1214 | -
rxn09111_c: Phosphatidylglycerol synthase (n-C16:0) | Glycerol-3-phosphate + CDP-1,2-dihexadecanoylglycerol <-> CMP + Phosphatidylglycerophosphate dihexadecanoyl | cytosol | 2.7.8.5 | 1606__SBML_DOT<SBML_DOT__peg_._408 | -
rxn09114_c: Phosphatidylglycerol synthase (n-C18:1) | Glycerol-3-phosphate + CDP-1,2-dioctadec-11-enoylglycerol <-> CMP + Phosphatidylglycerophosphate dioctadec-11-enoyl | cytosol | 2.7.8.5 | 1606__SBML_DOT<SBML_DOT__peg_._408 | -
rxn08822_c: Lysophospholipase L2 (2-acylglycerophosphotidate, n-C18:0) | H2O + 2-octadecanoyl-sn-glycerol 3-phosphate <-> 2 H+ + Glycerol-3-phosphate + ocdca | cytosol | 3.1.1.5 | 1606__SBML_DOT<SBML_DOT__peg_._1214 | -
rxn08801_c: Lysophospholipase L1 (2-acylglycerophosphotidate, n-C18:0) (periplasm) | H2O + 1-octadecanoyl-sn-glycerol 3-phosphate <-> H+ + Glycerol-3-phosphate + ocdca | cytosol | 3.1.1.5 | 1606__SBML_DOT<SBML_DOT__peg_._1214 | -
rxn10264_c: isohexadecanoyl-CDPdiacylglycerol:sn-glycerol-3-phosphate 3-phosphatidyltransferase | Glycerol-3-phosphate + CDP-1,2-diisohexadecanoylglycerol <-> CMP + Diisohexadecanoylphosphatidylglycerophosphate | cytosol | 2.7.8.5 | 1606__SBML_DOT<SBML_DOT__peg_._408 | -
rxn08821_c: Lysophospholipase L2 (2-acylglycerophosphotidate, n-C16:1) | H2O + 2-hexadec-9-enoyl-sn-glycerol 3-phosphate <-> 2 H+ + Glycerol-3-phosphate + hexadecenoate | cytosol | 3.1.1.5 | 1606__SBML_DOT<SBML_DOT__peg_._1214 | -
rxn09113_c: Phosphatidylglycerol synthase (n-C18:0) | Glycerol-3-phosphate + CDP-1,2-dioctadecanoylglycerol <-> CMP + Phosphatidylglycerophosphate dioctadecanoyl | cytosol | 2.7.8.5 | 1606__SBML_DOT<SBML_DOT__peg_._408 | -
rxn08820_c: Lysophospholipase L2 (2-acylglycerophosphotidate, n-C16:0) | H2O + 2-hexadecanoyl-sn-glycerol 3-phosphate <-> 2 H+ + Glycerol-3-phosphate + Palmitate | cytosol | 3.1.1.5 | 1606__SBML_DOT<SBML_DOT__peg_._1214 | -
rxn09110_c: Phosphatidylglycerol synthase (n-C14:1) | Glycerol-3-phosphate + CDP-1,2-ditetradec-7-enoylglycerol <-> CMP + Phosphatidylglycerophosphate ditetradec-7-enoyl | cytosol | 2.7.8.5 | 1606__SBML_DOT<SBML_DOT__peg_._408 | -
rxn08818_c: Lysophospholipase L2 (2-acylglycerophosphotidate, n-C14:0) | H2O + 2-tetradecanoyl-sn-glycerol 3-phosphate <-> 2 H+ + Glycerol-3-phosphate + Myristic acid | cytosol | 3.1.1.5 | 1606__SBML_DOT<SBML_DOT__peg_._1214 | -
rxn09109_c: Phosphatidylglycerol synthase (n-C14:0) | Glycerol-3-phosphate + CDP-1,2-ditetradecanoylglycerol <-> CMP + Phosphatidylglycerophosphate ditetradecanoyl | cytosol | 2.7.8.5 | 1606__SBML_DOT<SBML_DOT__peg_._408 | -
rxn10259_c: isoheptadecanoyl-CDPdiacylglycerol:sn-glycerol-3-phosphate 3-phosphatidyltransferase | Glycerol-3-phosphate + CDP-1,2-diisoheptadecanoylglycerol <-> CMP + Diisoheptadecanoylphosphatidylglycerophosphate | cytosol | 2.7.8.5 | 1606__SBML_DOT<SBML_DOT__peg_._408 | -
rxn10265_c: isoheptadecanoyl-Phosphatidylglycerophosphate phosphohydrolase | H2O + Diisoheptadecanoylphosphatidylglycerophosphate -> Phosphate + H+ + Diisoheptadecanoylphosphatidylglycerol | cytosol | 3.1.3.27 | - | -
rxn10337_c: isoheptadecanoyl-cardiolipin synthase | 2 Diisoheptadecanoylphosphatidylglycerol -> Glycerol + Isoheptadecanoylcardiolipin (B. subtilis) | cytosol | - | - | -
bio1: GramPositiveBiomass auto biomass | 41.2914 ATP + 0.00793966 NAD + 0.00793966 NADP + 0.00793966 CoA + 0.00793966 FAD + 0.00793966 Pyridoxal phosphate + 0.00793966 S-Adenosyl-L-methionine + 0.261005 L-Glutamate + 0.00793966 Heme + 0.00793966 Mn2+ + 0.409331 Glycine + 0.00793966 Zn2+ + 0.267561 L-Alanine + 0.0424026 GTP + 0.323695 L-Lysine + 0.148326 L-Aspartate + 0.00793966 GSH + 0.00793966 Sulfate + 0.193398 L-Arginine + 0.0261242 CTP + 0.261005 L-Glutamine + 0.216753 L-Serine + 0.00793966 TPP + 0.00793966 Cu2+ + 0.113498 L-Methionine + 0.0282247 UTP + 0.00793966 Ca2+ + 0.0544956 L-Tryptophan + 0.176189 L-Phenylalanine + 41.257 H+ + 0.11104 L-Tyrosine + 0.056954 L-Cysteine + 0.00793966 Tetrahydrofolate + 0.00793966 Cl- + 0.34746 L-Leucine + 0.0160854 dATP + 0.00793966 Putrescine + 0.0819482 L-Histidine + 0.161028 L-Proline + 0.148326 L-Asparagine + 0.00793966 Co2+ + 0.307716 L-Valine + 0.186842 L-Threonine + 0.00793966 Calomide + 0.00793966 10-Formyltetrahydrofolate + 0.00793966 K+ + 0.00793966 Riboflavin + 0.0107908 dGTP + 0.00793966 Mg + 0.00793966 Spermidine + 0.270429 L-Isoleucine + 0.00793966 5-Methyltetrahydrofolate + 0.0107908 dCTP + 0.0160854 TTP + 0.00793966 Siroheme + 0.00180606 Bactoprenyl diphosphate + 0.00793966 Fe2+ + 0.00793966 fe3 + 0.00180606 tcam + 0.00793966 ACP + 0.00793966 2-Demethylmenaquinone 8 + 0.00793966 Menaquinone 8 + 0.00858713 phosphatidylethanolamine dioctadecanoyl + 0.00858713 Phosphatidylglycerol dioctadecanoyl + 0.00793966 Ubiquinone-8 + 0.00180606 Peptidoglycan polymer (n subunits) + 0.00180606 glycerol teichoic acid (n=45), linked, unsubstituted + 0.00180606 glycerol teichoic acid (n=45), linked, D-ala substituted + 0.00180606 glycerol teichoic acid (n=45), linked, glucose substituted + 0.00858713 Diisoheptadecanoylphosphatidylethanolamine + 0.00858713 Dianteisoheptadecanoylphosphatidylethanolamine + 0.00858713 Diisoheptadecanoylphosphatidylglycerol + 0.00858713 Dianteisoheptadecanoylphosphatidylglycerol + 0.00180606 Stearoyllipoteichoic acid (n=24), linked, unsubstituted + 0.00180606 Isoheptadecanoyllipoteichoic acid (n=24), linked, unsubstituted + 0.00180606 Anteisoheptadecanoyllipoteichoic acid (n=24), linked, unsubstituted + 0.00180606 Stearoyllipoteichoic acid (n=24), linked, glucose substituted + 0.00180606 Isoheptadecanoyllipoteichoic acid (n=24), linked, glucose substituted + 0.00180606 Anteisoheptadecanoyllipoteichoic acid (n=24), linked, glucose substituted + 0.00180606 Stearoyllipoteichoic acid (n=24), linked, N-acetyl-D-glucosamine + 0.00180606 Isoheptadecanoyllipoteichoic acid (n=24), linked, N-acetyl-D-glucosamine + 0.00180606 Anteisoheptadecanoyllipoteichoic acid (n=24), linked, N-acetyl-D-glucosamine + 0.00180606 Stearoyllipoteichoic acid (n=24), linked, D-alanine substituted + 0.00180606 Isoheptadecanoyllipoteichoic acid (n=24), linked, D-alanine substituted + 0.00180606 Anteisoheptadecanoyllipoteichoic acid (n=24), linked, D-alanine substituted + 0.00858713 Stearoylcardiolipin (B. subtilis) + 0.00858713 Isoheptadecanoylcardiolipin (B. subtilis) + 0.00858713 Anteisoheptadecanoylcardiolipin (B. subtilis) + Protein biosynthesis + DNA replication + RNA transcription -> 45.354 H2O + 41.257 ADP + 41.2491 Phosphate + 0.184898 PPi + 0.00793966 Dimethylbenzimidazole + 0.00793966 Cobinamide + Biomass + 0.00793966 apo-ACP + 0.00722423 Peptidoglycan polymer (n-1 subunits) | cytosol | - | - | -
rxn10199_c: Peptidoglycan subunit synthesis | Undecaprenyl-diphospho-N-acetylmuramoyl--N-acetylglucosamine-L-ala-D-glu-meso-2-6-diaminopimeloyl-D-ala-D-ala + Peptidoglycan polymer (n-1 subunits) <-> Bactoprenyl diphosphate + Peptidoglycan polymer (n subunits) | cytosol | - | 1606__SBML_DOT<SBML_DOT__peg_._1199 or 1606__SBML_DOT<SBML_DOT__peg_._1431 | -
rxn10194_c: Teichoic acid (unsubstituted) export | Prenol-45n teichoic acid + Peptidoglycan polymer (n-1 subunits) -> H+ + Undecaprenylphosphate + glycerol teichoic acid (n=45), linked, unsubstituted | cytosol | 3.6.3.40 | - | -
rxn10195_c: Teichoic acid (glucose substituted) export | Prenol-45n teichoic acid-glucose substituted + Peptidoglycan polymer (n-1 subunits) -> H+ + Undecaprenylphosphate + glycerol teichoic acid (n=45), linked, glucose substituted | cytosol | 3.6.3.40 | - | -
rxn10196_c: Teichoic acid (D-alanine substituted) export | Prenol-45n teichoic acid-alanine substituted + Peptidoglycan polymer (n-1 subunits) -> H+ + Undecaprenylphosphate + glycerol teichoic acid (n=45), linked, D-ala substituted | cytosol | 3.6.3.40 | - | -
rxn08800_c: Lysophospholipase L1 (2-acylglycerophosphotidate, n-C16:1) (periplasm) | H2O + 1-hexadec-9-enoyl-sn-glycerol 3-phosphate <-> 2 H+ + Glycerol-3-phosphate + hexadecenoate | cytosol | 3.1.1.5 | 1606__SBML_DOT<SBML_DOT__peg_._1214 | -
rxn10261_c: isotetradecanoyl-CDPdiacylglycerol:sn-glycerol-3-phosphate 3-phosphatidyltransferase | Glycerol-3-phosphate + CDP-1,2-diisotetradecanoylglycerol <-> CMP + Diisotetradecanoylphosphatidylglycerophosphate | cytosol | 2.7.8.5 | 1606__SBML_DOT<SBML_DOT__peg_._408 | -
rxn08797_c: Lysophospholipase L1 (2-acylglycerophosphotidate, n-C14:0) (periplasm) | H2O + 1-tetradecanoyl-sn-glycerol 3-phosphate <-> H+ + Glycerol-3-phosphate + Myristic acid | cytosol | 3.1.1.5 | 1606__SBML_DOT<SBML_DOT__peg_._1214 | -
rxn09108_c: Phosphatidylglycerol synthase (n-C12:0) | Glycerol-3-phosphate + CDP-1,2-didodecanoylglycerol <-> CMP + Phosphatidylglycerophosphate didodecanoyl | cytosol | 2.7.8.5 | 1606__SBML_DOT<SBML_DOT__peg_._408 | -
rxn09112_c: Phosphatidylglycerol synthase (n-C16:1) | Glycerol-3-phosphate + CDP-1,2-dihexadec-9-enoylglycerol <-> CMP + Phosphatidylglycerophosphate dihexadec-9-enoyl | cytosol | 2.7.8.5 | 1606__SBML_DOT<SBML_DOT__peg_._408 | -
rxn10205_c: isoheptadecanoyl-glycerol-3-phosphate O-acyltransferase | Glycerol-3-phosphate + fa11coa -> CoA + 1-isoheptadecanoyl-sn-glycerol 3-phosphate | cytosol | 2.3.1.15 | - | -
rxn10214_c: isoheptadecanoyl-1-acylglycerol-3-phosphate O-acyltransferase | fa11coa + 1-isoheptadecanoyl-sn-glycerol 3-phosphate -> CoA + H+ + 1,2-diisoheptadecanoyl-sn-glycerol 3-phosphate | cytosol | 2.3.1.51 | - | -
rxn10220_c: isoheptadecanoyl-phosphatidate cytidylyltransferase | CTP + 1,2-diisoheptadecanoyl-sn-glycerol 3-phosphate <-> PPi + H+ + CDP-1,2-diisoheptadecanoylglycerol | cytosol | 2.7.7.41 | 1606__SBML_DOT<SBML_DOT__peg_._233 | -
rxn10226_c: isoheptadecanoyl-CDPdiacylglycerol-serine O-phosphatidyltransferase | L-Serine + CDP-1,2-diisoheptadecanoylglycerol -> CMP + 2 H+ + Diisoheptadecanoylphosphatidylserine | cytosol | 2.7.8.8 | - | -
rxn10232_c: isoheptadecanoyl-phosphatidylserine decarboxylase | 2 H+ + Diisoheptadecanoylphosphatidylserine -> CO2 + Diisoheptadecanoylphosphatidylethanolamine | cytosol | 4.1.1.65 | - | -
rxn10238_c: isoheptadecanoyl-phosphatidic acid phosphatase | H2O + 1,2-diisoheptadecanoyl-sn-glycerol 3-phosphate -> Phosphate + H+ + 1,2-Diisoheptadecanoyl-sn-glycerol | cytosol | 3.1.3.4 | - | -
rxn10283_c: isoheptadecanoyl-UDP-glucosyltransferase (monoglucosyl) | UDP-glucose + 1,2-Diisoheptadecanoyl-sn-glycerol -> UDP + Monoglucosyl-1,2 diisoheptadecanoylglycerol | cytosol | - | - | -
rxn10274_c: isoheptadecanoyl-UDP-glucosyltransferase (diglucosyl) | UDP-glucose + Monoglucosyl-1,2 diisoheptadecanoylglycerol -> UDP + Diglucosyl-1,2 diisoheptadecanoylglycerol | cytosol | - | - | -
rxn10292_c: isoheptadecanoyl-lipoteichoic acid synthesis (n=24), linked, unsubstituted | 24 CDPglycerol + Diglucosyl-1,2 diisoheptadecanoylglycerol -> 24 CMP + 24 H+ + Isoheptadecanoyllipoteichoic acid (n=24), linked, unsubstituted | cytosol | 2.7.8.12 | - | -
rxn10319_c: isoheptadecanoyl-lipoteichoic acid synthesis (n=24), unlinked, D-alanine substituted | 24 ATP + 24 D-Alanine + Isoheptadecanoyllipoteichoic acid (n=24), linked, unsubstituted -> 24 PPi + 24 AMP + 48 H+ + Isoheptadecanoyllipoteichoic acid (n=24), linked, D-alanine substituted | cytosol | - | 1606__SBML_DOT<SBML_DOT__peg_._284 | -
rxn10310_c: isoheptadecanoyl-lipoteichoic acid synthesis (n=24), linked, N-acetylglucosamine substituted | 24 UDP-N-acetylglucosamine + Isoheptadecanoyllipoteichoic acid (n=24), linked, unsubstituted -> 24 UDP + Isoheptadecanoyllipoteichoic acid (n=24), linked, N-acetyl-D-glucosamine | cytosol | 2.7.8.- | - | -
rxn10301_c: isoheptadecanoyl-lipoteichoic acid synthesis (n=24), linked, glucose substituted | 24 UDP-glucose + Isoheptadecanoyllipoteichoic acid (n=24), linked, unsubstituted -> 24 UDP + Isoheptadecanoyllipoteichoic acid (n=24), linked, glucose substituted | cytosol | 2.4.1.52 | - | -
rxn08839_c: Lysophospholipase L2 (2-acylglycerophosphoethanolamine, n-C14:0) | H2O + 2-Acyl-sn-glycero-3-phosphoethanolamine tetradecanoyl <-> H+ + Glycerophosphoethanolamine + Myristic acid | cytosol | 3.1.1.5 | 1606__SBML_DOT<SBML_DOT__peg_._1214 | -
rxn08807_c: Lysophospholipase L1 (2-acylglycerophosphoethanolamine, n-C16:1) (periplasm) | H2O + 1-Acyl-sn-glycero-3-phosphoethanolamine hexadec-9-enoyl <-> H+ + Glycerophosphoethanolamine + hexadecenoate | cytosol | 3.1.1.5 | 1606__SBML_DOT<SBML_DOT__peg_._1214 | -
rxn08838_c: Lysophospholipase L2 (2-acylglycerophosphoethanolamine, n-C12:0) | H2O + 2-Acyl-sn-glycero-3-phosphoethanolamine dodecanoyl <-> H+ + Glycerophosphoethanolamine + ddca | cytosol | 3.1.1.5 | 1606__SBML_DOT<SBML_DOT__peg_._1214 | -
rxn08809_c: Lysophospholipase L1 (2-acylglycerophosphoethanolamine, n-C18:1) (periplasm) | H2O + L-2-Lysophosphatidylethanolamine <-> H+ + Glycerophosphoethanolamine + octadecenoate | cytosol | 3.1.1.5 | 1606__SBML_DOT<SBML_DOT__peg_._1214 | -
rxn08841_c: Lysophospholipase L2 (2-acylglycerophosphoethanolamine, n-C16:0) | H2O + 2-Acyl-sn-glycero-3-phosphoethanolamine (n-C16:0) <-> H+ + Palmitate + Glycerophosphoethanolamine | cytosol | 3.1.1.5 | 1606__SBML_DOT<SBML_DOT__peg_._1214 | -
rxn08813_c: Lysophospholipase L1 (2-acylglycerophosphoglycerol, n-C16:0) (periplasm) | H2O + 1-Acyl-sn-glycero-3-phosphoglycerol hexadecanoyl <-> H+ + Palmitate + Glycerophosphoglycerol | cytosol | 3.1.1.5 | 1606__SBML_DOT<SBML_DOT__peg_._1214 | -
rxn08848_c: Lysophospholipase L2 (2-acylglycerophosphoglycerol, n-C16:0) | H2O + 2-Acyl-sn-glycero-3-phosphoglycerol hexadecanoyl <-> H+ + Palmitate + Glycerophosphoglycerol | cytosol | 3.1.1.5 | 1606__SBML_DOT<SBML_DOT__peg_._1214 | -
rxn08806_c: Lysophospholipase L1 (2-acylglycerophosphoethanolamine, n-C16:0) (periplasm) | H2O + 1-Acyl-sn-glycero-3-phosphoethanolamine hexadecanoyl <-> H+ + Palmitate + Glycerophosphoethanolamine | cytosol | 3.1.1.5 | 1606__SBML_DOT<SBML_DOT__peg_._1214 | -
rxn08844_c: Lysophospholipase L2 (2-acylglycerophosphoethanolamine, n-C18:1) | H2O + 2-Acyl-sn-glycero-3-phosphoethanolamine octadec-11-enoyl <-> H+ + Glycerophosphoethanolamine + octadecenoate | cytosol | 3.1.1.5 | 1606__SBML_DOT<SBML_DOT__peg_._1214 | -
rxn08843_c: Lysophospholipase L2 (2-acylglycerophosphoethanolamine, n-C18:0) | H2O + 2-Acyl-sn-glycero-3-phosphoethanolamine (n-C18:0) <-> H+ + Glycerophosphoethanolamine + ocdca | cytosol | 3.1.1.5 | 1606__SBML_DOT<SBML_DOT__peg_._1214 | -
rxn08804_c: Lysophospholipase L1 (2-acylglycerophosphoethanolamine, n-C14:0) (periplasm) | H2O + 1-Acyl-sn-glycero-3-phosphoethanolamine tetradecanoyl <-> H+ + Glycerophosphoethanolamine + Myristic acid | cytosol | 3.1.1.5 | 1606__SBML_DOT<SBML_DOT__peg_._1214 | -
rxn08803_c: Lysophospholipase L1 (2-acylglycerophosphoethanolamine, n-C12:0) (periplasm) | H2O + 1-Acyl-sn-glycero-3-phosphoethanolamine dodecanoyl <-> H+ + Glycerophosphoethanolamine + ddca | cytosol | 3.1.1.5 | 1606__SBML_DOT<SBML_DOT__peg_._1214 | -
rxn08805_c: Lysophospholipase L1 (2-acylglycerophosphoethanolamine, n-C14:1) (periplasm) | H2O + 1-Acyl-sn-glycero-3-phosphoethanolamine tetradec-7-enoyl <-> H+ + Glycerophosphoethanolamine + tetradecenoate | cytosol | 3.1.1.5 | 1606__SBML_DOT<SBML_DOT__peg_._1214 | -
rxn08842_c: Lysophospholipase L2 (2-acylglycerophosphoethanolamine, n-C16:1) | H2O + 2-Acyl-sn-glycero-3-phosphoethanolamine hexadec-9-enoyl <-> H+ + Glycerophosphoethanolamine + hexadecenoate | cytosol | 3.1.1.5 | 1606__SBML_DOT<SBML_DOT__peg_._1214 | -
rxn08814_c: Lysophospholipase L1 (2-acylglycerophosphoglycerol, n-C16:1) (periplasm) | H2O + 1-Acyl-sn-glycero-3-phosphoglycerol hexadec-9-enoyl <-> H+ + Glycerophosphoglycerol + hexadecenoate | cytosol | 3.1.1.5 | 1606__SBML_DOT<SBML_DOT__peg_._1214 | -
rxn08845_c: Lysophospholipase L2 (2-acylglycerophosphoglycerol, n-C12:0) | H2O + 2-Acyl-sn-glycero-3-phosphoglycerol dodecanoyl <-> H+ + ddca + Glycerophosphoglycerol | cytosol | 3.1.1.5 | 1606__SBML_DOT<SBML_DOT__peg_._1214 | -
rxn08810_c: Lysophospholipase L1 (2-acylglycerophosphoglycerol, n-C12:0) (periplasm) | H2O + 1-Acyl-sn-glycero-3-phosphoglycerol dodecanoyl <-> H+ + ddca + Glycerophosphoglycerol | cytosol | 3.1.1.5 | 1606__SBML_DOT<SBML_DOT__peg_._1214 | -
rxn08815_c: Lysophospholipase L1 (2-acylglycerophosphoglycerol, n-C18:0) (periplasm) | H2O + 1-Acyl-sn-glycero-3-phosphoglycerol octadecanoyl <-> H+ + ocdca + Glycerophosphoglycerol | cytosol | 3.1.1.5 | 1606__SBML_DOT<SBML_DOT__peg_._1214 | -
rxn08850_c: Lysophospholipase L2 (2-acylglycerophosphoglycerol, n-C18:0) | H2O + 2-Acyl-sn-glycero-3-phosphoglycerol octadecanoyl <-> H+ + ocdca + Glycerophosphoglycerol | cytosol | 3.1.1.5 | 1606__SBML_DOT<SBML_DOT__peg_._1214 | -
rxn09135_c: Phospholipase A1 (phosphatidylethanolamine, n-C18:0) (periplasm) | H+ + ocdca + 2-Acyl-sn-glycero-3-phosphoethanolamine (n-C18:0) -> H2O + phosphatidylethanolamine dioctadecanoyl | cytosol | 3.1.1.32 | - | -
rxn09128_c: Phospholipase A1 (phosphatidate, n-C18:0) (periplasm) | H+ + ocdca + 2-octadecanoyl-sn-glycerol 3-phosphate -> H2O + 1,2-dioctadecanoyl-sn-glycerol 3-phosphate | cytosol | 3.1.1.32 | - | -
rxn08311_c: CDP-diacylglycerol synthetase (n-C18:0) | CTP + 1,2-dioctadecanoyl-sn-glycerol 3-phosphate <-> PPi + H+ + CDP-1,2-dioctadecanoylglycerol | cytosol | 2.7.7.41 | 1606__SBML_DOT<SBML_DOT__peg_._233 | -
rxn09067_c: Phosphatidate phosphatase (n-C18:0) | H2O + 1,2-dioctadecanoyl-sn-glycerol 3-phosphate -> Phosphate + H+ + 1,2-Diacyl-sn-glycerol dioctadecanoyl | cytosol | 3.1.3.4 | - | -
rxn10282_c: stearoyl-UDP-glucosyltransferase (monoglucosyl) | UDP-glucose + 1,2-Diacyl-sn-glycerol dioctadecanoyl -> UDP + Monoglucosyl-1,2 distearoylglycerol | cytosol | - | - | -
rxn10273_c: stearoyl-UDP-glucosyltransferase (diglucosyl) | UDP-glucose + Monoglucosyl-1,2 distearoylglycerol -> UDP + Diglucosyl-1,2 distearoylglycerol | cytosol | - | - | -
rxn10291_c: stearoyl-lipoteichoic acid synthesis (n=24), linked, unsubstituted | 24 CDPglycerol + Diglucosyl-1,2 distearoylglycerol -> 24 CMP + 24 H+ + Stearoyllipoteichoic acid (n=24), linked, unsubstituted | cytosol | 2.7.8.12 | - | -
rxn10318_c: stearoyl-lipoteichoic acid synthesis (n=24), unlinked, D-alanine substituted | 24 ATP + 24 D-Alanine + Stearoyllipoteichoic acid (n=24), linked, unsubstituted -> 24 PPi + 24 AMP + 48 H+ + Stearoyllipoteichoic acid (n=24), linked, D-alanine substituted | cytosol | - | 1606__SBML_DOT<SBML_DOT__peg_._284 | -
rxn10309_c: stearoyl-lipoteichoic acid synthesis (n=24), linked, N-acetylglucosamine substituted | 24 UDP-N-acetylglucosamine + Stearoyllipoteichoic acid (n=24), linked, unsubstituted -> 24 UDP + Stearoyllipoteichoic acid (n=24), linked, N-acetyl-D-glucosamine | cytosol | 2.7.8.- | - | -
rxn10300_c: stearoyl-lipoteichoic acid synthesis (n=24), linked, glucose substituted | 24 UDP-glucose + Stearoyllipoteichoic acid (n=24), linked, unsubstituted -> 24 UDP + Stearoyllipoteichoic acid (n=24), linked, glucose substituted | cytosol | 2.4.1.52 | - | -
rxn09163_c: Phospholipase A2 (phosphatidylglycerol, n-C18:0) (periplasm) | H+ + ocdca + 1-Acyl-sn-glycero-3-phosphoglycerol octadecanoyl -> H2O + Phosphatidylglycerol dioctadecanoyl | cytosol | 3.1.1.4 | - | -
rxn10336_c: stearoyl-cardiolipin synthase | 2 Phosphatidylglycerol dioctadecanoyl -> Glycerol + Stearoylcardiolipin (B. subtilis) | cytosol | - | - | -
rxn08812_c: Lysophospholipase L1 (2-acylglycerophosphoglycerol, n-C14:1) (periplasm) | H2O + 1-Acyl-sn-glycero-3-phosphoglycerol tetradec-7-enoyl <-> H+ + Glycerophosphoglycerol + tetradecenoate | cytosol | 3.1.1.5 | 1606__SBML_DOT<SBML_DOT__peg_._1214 | -
rxn08846_c: Lysophospholipase L2 (2-acylglycerophosphoglycerol, n-C14:0) | H2O + 2-Acyl-sn-glycero-3-phosphoglycerol tetradecanoyl <-> H+ + Glycerophosphoglycerol + Myristic acid | cytosol | 3.1.1.5 | 1606__SBML_DOT<SBML_DOT__peg_._1214 | -
rxn08851_c: Lysophospholipase L2 (2-acylglycerophosphoglycerol, n-C18:1) | H2O + 2-Acyl-sn-glycero-3-phosphoglycerol octadec-11-enoyl <-> H+ + Glycerophosphoglycerol + octadecenoate | cytosol | 3.1.1.5 | 1606__SBML_DOT<SBML_DOT__peg_._1214 | -
rxn08811_c: Lysophospholipase L1 (2-acylglycerophosphoglycerol, n-C14:0) (periplasm) | H2O + 1-Acyl-sn-glycero-3-phosphoglycerol tetradecanoyl <-> H+ + Glycerophosphoglycerol + Myristic acid | cytosol | 3.1.1.5 | 1606__SBML_DOT<SBML_DOT__peg_._1214 | -
rxn08816_c: Lysophospholipase L1 (2-acylglycerophosphoglycerol, n-C18:1) (periplasm) | H2O + 1-Acyl-sn-glycero-3-phosphoglycerol octadec-11-enoyl <-> H+ + Glycerophosphoglycerol + octadecenoate | cytosol | 3.1.1.5 | 1606__SBML_DOT<SBML_DOT__peg_._1214 | -
rxn08849_c: Lysophospholipase L2 (2-acylglycerophosphoglycerol, n-C16:1) | H2O + 2-Acyl-sn-glycero-3-phosphoglycerol hexadec-9-enoyl <-> H+ + Glycerophosphoglycerol + hexadecenoate | cytosol | 3.1.1.5 | 1606__SBML_DOT<SBML_DOT__peg_._1214 | -
rxn10227_c: anteisoheptadecanoyl-CDPdiacylglycerol-serine O-phosphatidyltransferase | L-Serine + CDP-1,2-dianteisoheptadecanoylglycerol -> CMP + 2 H+ + Dianteisoheptadecanoylphosphatidylserine | cytosol | 2.7.8.8 | - | -
rxn10233_c: anteisoheptadecanoyl-phosphatidylserine decarboxylase | 2 H+ + Dianteisoheptadecanoylphosphatidylserine -> CO2 + Dianteisoheptadecanoylphosphatidylethanolamine | cytosol | 4.1.1.65 | - | -
rxn10239_c: anteisoheptadecanoyl-phosphatidic acid phosphatase | H2O + 1,2-dianteisoheptadecanoyl-sn-glycerol 3-phosphate -> Phosphate + H+ + 1,2-Dianteisoheptadecanoyl-sn-glycerol | cytosol | 3.1.3.4 | - | -
rxn10284_c: anteisoheptadecanoyl-UDP-glucosyltransferase (monoglucosyl) | UDP-glucose + 1,2-Dianteisoheptadecanoyl-sn-glycerol -> UDP + Monoglucosyl-1,2 dianteisoheptadecanoylglycerol | cytosol | - | - | -
rxn10275_c: anteisoheptadecanoyl-UDP-glucosyltransferase (diglucosyl) | UDP-glucose + Monoglucosyl-1,2 dianteisoheptadecanoylglycerol -> UDP + Diglucosyl-1,2 dianteisoheptadecanoylglycerol | cytosol | - | - | -
rxn10293_c: anteisoheptadecanoyl-lipoteichoic acid synthesis (n=24), linked, unsubstituted | 24 CDPglycerol + Diglucosyl-1,2 dianteisoheptadecanoylglycerol -> 24 CMP + 24 H+ + Anteisoheptadecanoyllipoteichoic acid (n=24), linked, unsubstituted | cytosol | 2.7.8.12 | - | -
rxn10320_c: anteisoheptadecanoyl-lipoteichoic acid synthesis (n=24), unlinked, D-alanine substituted | 24 ATP + 24 D-Alanine + Anteisoheptadecanoyllipoteichoic acid (n=24), linked, unsubstituted -> 24 PPi + 24 AMP + 48 H+ + Anteisoheptadecanoyllipoteichoic acid (n=24), linked, D-alanine substituted | cytosol | - | 1606__SBML_DOT<SBML_DOT__peg_._284 | -
rxn10302_c: anteisoheptadecanoyl-lipoteichoic acid synthesis (n=24), linked, glucose substituted | 24 UDP-glucose + Anteisoheptadecanoyllipoteichoic acid (n=24), linked, unsubstituted -> 24 UDP + Anteisoheptadecanoyllipoteichoic acid (n=24), linked, glucose substituted | cytosol | 2.4.1.52 | - | -
rxn10311_c: anteisoheptadecanoyl-lipoteichoic acid synthesis (n=24), linked, N-acetylglucosamine substituted | 24 UDP-N-acetylglucosamine + Anteisoheptadecanoyllipoteichoic acid (n=24), linked, unsubstituted -> 24 UDP + Anteisoheptadecanoyllipoteichoic acid (n=24), linked, N-acetyl-D-glucosamine | cytosol | 2.7.8.- | - | -
rxn05451_c: 12-methyl-tetra-decanoyl-ACP:[acyl-carrier-protein] transferase | CoA + 2 H+ + 12-methyl-tetra-decanoyl-ACP <-> fa4coa + ACP | cytosol | 2.3.1.0 | 1606__SBML_DOT<SBML_DOT__peg_._424 | -
rxn05455_c: 12-methyl-tridecanoyl-ACP:[acyl-carrier-protein] transferase | CoA + 2 H+ + 12-methyl-tridecanoyl-ACP <-> fa1coa + ACP | cytosol | 2.3.1.0 | 1606__SBML_DOT<SBML_DOT__peg_._424 | -
rxn05454_c: 15-methyl-hexa-decanoyl-ACP:[acyl-carrier-protein] transferase | CoA + 2 H+ + 15-methyl-hexa-decanoyl-ACP <-> fa11coa + ACP | cytosol | 2.3.1.0 | 1606__SBML_DOT<SBML_DOT__peg_._424 | -
rxn05456_c: 14-methyl-pentadecanoyl-ACP:[acyl-carrier-protein] transferase | CoA + 2 H+ + 14-methyl-pentadecanoyl-ACP <-> fa6coa + ACP | cytosol | 2.3.1.0 | 1606__SBML_DOT<SBML_DOT__peg_._424 | -
rxn05383_c: 3-methylbutanoyl-CoA:[acyl-carrier-protein] transferase | Isovaleryl-CoA + ACP <-> CoA + H+ + isovaleryl-ACP | cytosol | 2.3.1.0 | 1606__SBML_DOT<SBML_DOT__peg_._424 | -
rxn05384_c: 3-methylbutanoyl-ACP:malonyl-[acyl-carrier-protein] C-acyltransferase (decarboxylating) | Malonyl-acyl-carrierprotein- + isovaleryl-ACP -> CO2 + ACP + 5-methyl-3-oxo-hexanoyl-ACP | cytosol | 2.3.1.0 | (1606__SBML_DOT<SBML_DOT__peg_._422 or 1606__SBML_DOT<SBML_DOT__peg_._514) and 1606__SBML_DOT<SBML_DOT__peg_._426 | -
rxn05385_c: 5-methyl-3-oxo-hexanoyl-ACP:NADP+ oxidoreductase | NADPH + H+ + 5-methyl-3-oxo-hexanoyl-ACP -> NADP + 5-methyl-3-hydroxy-hexanoyl-ACP | cytosol | 1.1.1.0 | - | -
rxn05386_c: 5-methyl-3-hydroxy-hexanoyl-ACP hydro-lyase | 5-methyl-3-hydroxy-hexanoyl-ACP -> H2O + 5-methyl-trans-hex-2-enoyl-ACP | cytosol | 4.2.1.0 | - | -
rxn05439_c: 5-methyl-trans-hex-2-enoyl-ACP:NAD+ oxidoreductase (A-specific) | NADH + H+ + 5-methyl-trans-hex-2-enoyl-ACP -> NAD + 5-methyl-hexanoyl-ACP | cytosol | 1.3.1.0 | 1606__SBML_DOT<SBML_DOT__peg_._432 | -
rxn05388_c: 5-methyl-hexanoyl-ACP:malonyl-[acyl-carrier-protein] C-acyltransferase (decarboxylating) | Malonyl-acyl-carrierprotein- + 5-methyl-hexanoyl-ACP -> CO2 + ACP + 7-methyl-3-oxo-octanoyl-ACP | cytosol | 2.3.1.0 | (1606__SBML_DOT<SBML_DOT__peg_._422 or 1606__SBML_DOT<SBML_DOT__peg_._514) and 1606__SBML_DOT<SBML_DOT__peg_._426 | -
rxn05389_c: 7-methyl-3-oxo-octanoyl-ACP:NADP+ oxidoreductase | NADPH + H+ + 7-methyl-3-oxo-octanoyl-ACP -> NADP + 7-methyl-3-hydroxy-octanoyl-ACP | cytosol | 1.1.1.0 | - | -
rxn05390_c: 7-methyl-3-hydroxy-octanoyl-ACP hydro-lyase | 7-methyl-3-hydroxy-octanoyl-ACP -> H2O + 7-methyl-trans-oct-2-enoyl-ACP | cytosol | 4.2.1.0 | - | -
rxn05440_c: 7-methyl-trans-oct-2-enoyl-ACP:NAD+ oxidoreductase (A-specific) | NADH + H+ + 7-methyl-trans-oct-2-enoyl-ACP -> NAD + 7-methyl-octanoyl-ACP | cytosol | 1.3.1.0 | 1606__SBML_DOT<SBML_DOT__peg_._432 | -
rxn05392_c: 7-methyl-octanoyl-ACP:malonyl-[acyl-carrier-protein] C-acyltransferase (decarboxylating) | Malonyl-acyl-carrierprotein- + 7-methyl-octanoyl-ACP -> CO2 + ACP + 9-methyl-3-oxo-decanoyl-ACP | cytosol | 2.3.1.0 | (1606__SBML_DOT<SBML_DOT__peg_._422 or 1606__SBML_DOT<SBML_DOT__peg_._514) and 1606__SBML_DOT<SBML_DOT__peg_._426 | -
rxn05393_c: 9-methyl-3-oxo-decanoyl-ACP:NADP+ oxidoreductase | NADPH + H+ + 9-methyl-3-oxo-decanoyl-ACP -> NADP + 9-methyl-3-hydroxy-decanoyl-ACP | cytosol | 1.1.1.0 | - | -
rxn05394_c: 9-methyl-3-hydroxy-decanoyl-ACP hydro-lyase | 9-methyl-3-hydroxy-decanoyl-ACP -> H2O + 9-methyl-trans-dec-2-enoyl-ACP | cytosol | 4.2.1.0 | - | -
rxn05441_c: 9-methyl-trans-dec-2-enoyl-ACP:NAD+ oxidoreductase (A-specific) | NADH + H+ + 9-methyl-trans-dec-2-enoyl-ACP -> NAD + 9-methyl-decanoyl-ACP | cytosol | 1.3.1.0 | 1606__SBML_DOT<SBML_DOT__peg_._432 | -
rxn05396_c: 9-methyl-decanoyl-ACP:malonyl-[acyl-carrier-protein] C-acyltransferase (decarboxylating) | Malonyl-acyl-carrierprotein- + 9-methyl-decanoyl-ACP -> CO2 + ACP + 11-methyl-3-oxo-dodecanoyl-ACP | cytosol | 2.3.1.0 | (1606__SBML_DOT<SBML_DOT__peg_._422 or 1606__SBML_DOT<SBML_DOT__peg_._514) and 1606__SBML_DOT<SBML_DOT__peg_._426 | -
rxn05397_c: 11-methyl-3-oxo-dodecanoyl-ACP:NADP+ oxidoreductase | NADPH + H+ + 11-methyl-3-oxo-dodecanoyl-ACP -> NADP + 11-methyl-3-hydroxy-dodecanoyl-ACP | cytosol | 1.1.1.0 | - | -
rxn05398_c: 11-methyl-3-hydroxy-dodecanoyl-ACP hydro-lyase | 11-methyl-3-hydroxy-dodecanoyl-ACP -> H2O + 11-methyl-trans-dodec-2-enoyl-ACP | cytosol | 4.2.1.0 | - | -
rxn05442_c: 11-methyl-trans-dodec-2-enoyl-ACP:NAD+ oxidoreductase (A-specific) | NADH + H+ + 11-methyl-trans-dodec-2-enoyl-ACP -> NAD + 11-methyl-dodecanoyl-ACP | cytosol | 1.3.1.0 | 1606__SBML_DOT<SBML_DOT__peg_._432 | -
rxn05400_c: 11-methyl-dodecanoyl-ACP:malonyl-[acyl-carrier-protein] C-acyltransferase (decarboxylating) | Malonyl-acyl-carrierprotein- + 11-methyl-dodecanoyl-ACP -> CO2 + ACP + 13-methyl-3-oxo-tetra-decanoyl-ACP | cytosol | 2.3.1.0 | (1606__SBML_DOT<SBML_DOT__peg_._422 or 1606__SBML_DOT<SBML_DOT__peg_._514) and 1606__SBML_DOT<SBML_DOT__peg_._426 | -
rxn05401_c: 13-methyl-3-oxo-tetra-decanoyl-ACP:NADP+ oxidoreductase | NADPH + H+ + 13-methyl-3-oxo-tetra-decanoyl-ACP -> NADP + 13-methyl-3-hydroxy-tetra-decanoyl-ACP | cytosol | 1.1.1.0 | - | -
rxn05402_c: 13-methyl-3-hydroxy-tetra-decanoyl-ACP hydro-lyase | 13-methyl-3-hydroxy-tetra-decanoyl-ACP -> H2O + 13-methyl-trans-tetra-dec-2-enoyl-ACP | cytosol | 4.2.1.0 | - | -
rxn05443_c: 13-methyl-trans-tetra-dec-2-enoyl-ACP:NAD+ oxidoreductase (A-specific) | NADH + H+ + 13-methyl-trans-tetra-dec-2-enoyl-ACP -> NAD + 13-methyl-tetra-decanoyl-ACP | cytosol | 1.3.1.0 | 1606__SBML_DOT<SBML_DOT__peg_._432 | -
rxn05404_c: 13-methyl-tetra-decanoyl-ACP:malonyl-[acyl-carrier-protein] C-acyltransferase (decarboxylating) | Malonyl-acyl-carrierprotein- + 13-methyl-tetra-decanoyl-ACP -> CO2 + ACP + 15-methyl-3-oxo-hexa-decanoyl-ACP | cytosol | 2.3.1.0 | (1606__SBML_DOT<SBML_DOT__peg_._422 or 1606__SBML_DOT<SBML_DOT__peg_._514) and 1606__SBML_DOT<SBML_DOT__peg_._426 | -
rxn05405_c: 15-methyl-3-oxo-hexa-decanoyl-ACP:NADP+ oxidoreductase | NADPH + H+ + 15-methyl-3-oxo-hexa-decanoyl-ACP -> NADP + 15-methyl-3-hydroxy-hexa-decanoyl-ACP | cytosol | 1.1.1.0 | - | -
rxn05406_c: 15-methyl-3-hydroxy-hexa-decanoyl-ACP hydro-lyase | 15-methyl-3-hydroxy-hexa-decanoyl-ACP -> H2O + 15-methyl-trans-hexa-dec-2-enoyl-ACP | cytosol | 4.2.1.0 | - | -
rxn05444_c: 15-methyl-trans-hexa-dec-2-enoyl-ACP:NAD+ oxidoreductase (A-specific) | NADH + H+ + 15-methyl-trans-hexa-dec-2-enoyl-ACP -> NAD + 15-methyl-hexa-decanoyl-ACP | cytosol | 1.3.1.0 | 1606__SBML_DOT<SBML_DOT__peg_._432 | -
rxn05360_c: 4-methyl-3-oxo-hexanoyl-ACP:NADP+ oxidoreductase | NADPH + H+ + 4-methyl-3-oxo-hexanoyl-ACP -> NADP + 4-methyl-3-hydroxy-hexanoyl-ACP | cytosol | 1.1.1.0 | - | -
rxn05361_c: 4-methyl-3-hydroxy-hexanoyl-ACP hydro-lyase | 4-methyl-3-hydroxy-hexanoyl-ACP -> H2O + 4-methyl-trans-hex-2-enoyl-ACP | cytosol | 4.2.1.0 | - | -
rxn05433_c: 4-methyl-trans-hex-2-enoyl-ACP:NAD+ oxidoreductase (A-specific) | NADH + H+ + 4-methyl-trans-hex-2-enoyl-ACP -> NAD + 4-methyl-hexanoyl-ACP | cytosol | 1.3.1.0 | 1606__SBML_DOT<SBML_DOT__peg_._432 | -
rxn05363_c: 4-methyl-hexanoyl-ACP:malonyl-[acyl-carrier-protein] C-acyltransferase (decarboxylating) | Malonyl-acyl-carrierprotein- + 4-methyl-hexanoyl-ACP -> CO2 + ACP + 6-methyl-3-oxo-octanoyl-ACP | cytosol | 2.3.1.0 | (1606__SBML_DOT<SBML_DOT__peg_._422 or 1606__SBML_DOT<SBML_DOT__peg_._514) and 1606__SBML_DOT<SBML_DOT__peg_._426 | -